Path2Models BMID000000141428: Valine, leucine and isoleucine biosynthesis
Organism: Bordetella pertussis (strain Tohama I / ATCC BAA-589 / NCTC 13251)
24 reactions and 45 genes.
The model assigns no subsystems; reactions are grouped by the KEGG pathway of their KEGG reaction, so a group may be only a fragment of its pathway. Arrows are two-way because the pipeline did not curate directions.

1. R03898 (MNXR15483_i), EC 4.2.1.35
   H2O + citraconate(2-) <-> D-erythro-3-methylmalate(2-)  (intracellular)
   Genes: BP1356 or BP1481 or BP1482
   KEGG R03898

2. (2R,3S)-3-methylmalate:NAD+ oxidoreductase (MNXR14719_i), EC 1.1.1.85, 1.1.1.n5
   NADH(2-) + CO(2) + 2-oxobutanoate <-> D-erythro-3-methylmalate(2-) + NAD(+)  (intracellular)
   Genes: BP1483
   KEGG R00994

3. 3-Isopropylmalate:NAD+ oxidoreductase (MNXR3132_i), EC 1.1.1.85
   H(+) + NADH(2-) + (2S)-2-isopropyl-3-oxosuccinate(2-) <-> NAD(+) + (2R,3S)-3-isopropylmalate(2-)  (intracellular)
   Genes: BP1483 or MetaCyc_BP1483_MONOMER
   KEGG R04426

4. 3-Isopropylmalate hydro-lyase (MNXR3133_i), EC 4.2.1.33
   (2R,3S)-3-isopropylmalate(2-) <-> 2-isopropylmaleate(2-) + H2O  (intracellular)
   Genes: BP1356 or BP1481 or BP1482 or MetaCyc_BP1356_MONOMER or MetaCyc_BP1481_MONOMER or MetaCyc_BP1482_MONOMER
   KEGG R04001

5. 2-Isopropylmalate hydro-lyase (MNXR3134_i), EC 4.2.1.33
   (2S)-2-isopropylmalate(2-) <-> 2-isopropylmaleate(2-) + H2O  (intracellular)
   Genes: BP1356 or BP1481 or BP1482 or MetaCyc_BP1356_MONOMER or MetaCyc_BP1481_MONOMER or MetaCyc_BP1482_MONOMER
   KEGG R03968

6. L-leucine:NAD+ oxidoreductase (deaminating) (MNXR5732_i), EC 1.4.1.9
   H(+) + NADH(2-) + NH4(+) + 4-methyl-2-oxopentanoate <-> L-leucine zwitterion + H2O + NAD(+)  (intracellular)
   Genes: BP3398 or BP3571
   KEGG R01088

7. L-Leucine:2-oxoglutarate aminotransferase (MNXR31792_i), EC 2.6.1.42, 2.6.1.6, 2.6.1.67
   4-methyl-2-oxopentanoate + L-glutamate <-> L-leucine zwitterion + 2-oxoglutarate  (intracellular)
   Genes: BP3398 or BP3571 or MetaCyc_BP3398_MONOMER or MetaCyc_BP3571_MONOMER
   KEGG R01090

8. L-Valine:2-oxoglutarate aminotransferase (MNXR32586_i), EC 2.6.1.42, 2.6.1.6
   3-methyl-2-oxobutanoate + L-glutamate <-> L-valine zwitterion + 2-oxoglutarate  (intracellular)
   Genes: BP3398 or BP3571 or MetaCyc_BP3398_MONOMER or MetaCyc_BP3571_MONOMER
   KEGG R01214

9. L-Isoleucine:2-oxoglutarate aminotransferase (MNXR31743_i), EC 2.6.1.42, 2.6.1.67
   2-oxoglutarate + L-isoleucine zwitterion <-> (S)-3-methyl-2-oxovalerate + L-glutamate  (intracellular)
   Genes: BP3398 or BP3571 or MetaCyc_BP3398_MONOMER or MetaCyc_BP3571_MONOMER
   KEGG R02199

10. (R)-2,3-Dihydroxy-3-methylpentanoate hydro-lyase (MNXR1536_i), EC 4.2.1.9
   H2O + (S)-3-methyl-2-oxovalerate <-> (2R,3R)-2,3-dihydroxy-3-methylpentanoate  (intracellular)
   Genes: BP0289 or BP3043 or MetaCyc_BP3043_MONOMER or MetaCyc_BP0289_MONOMER
   KEGG R05070

11. (R)-2,3-Dihydroxy-3-methylpentanoate:NADP+ oxidoreductase (isomerizing) (MNXR15892_i), EC 1.1.1.86
   H(+) + (R)-3-hydroxy-3-methyl-2-oxopentanoate + NADPH <-> (2R,3R)-2,3-dihydroxy-3-methylpentanoate + NADP(+)  (intracellular)
   Genes: BP0791
   KEGG R05068

12. (R)-2,3-Dihydroxy-3-methylbutanoate:NADP+ oxidoreductase (isomerizing) (MNXR15675_i), EC 1.1.1.86
   H(+) + 3-hydroxy-3-methyl-2-oxobutanoate + NADPH <-> NADP(+) + 2,3-dihydroxy-3-methylbutanoate  (intracellular)
   Genes: BP0791
   KEGG R04440

13. 2,3-Dihydroxy-3-methylbutanoate hydro-lyase (MNXR1535_i), EC 4.2.1.9
   2,3-dihydroxy-3-methylbutanoate <-> H2O + 3-methyl-2-oxobutanoate  (intracellular)
   Genes: BP0289 or BP3043 or MetaCyc_BP3043_MONOMER or MetaCyc_BP0289_MONOMER
   KEGG R01209, R04441

14. acetyl-CoA:3-methyl-2-oxobutanoate C-acetyltransferase (thioester-hydrolysing, carboxymethyl-forming) (MNXR3135_i), EC 2.3.3.13, 4.1.3.12
   H2O + acetyl-CoA(4-) + 3-methyl-2-oxobutanoate <-> H(+) + CoA + (2S)-2-isopropylmalate(2-)  (intracellular)
   Genes: BP0131 or BP0287 or MetaCyc_BP0131_MONOMER or MetaCyc_BP0287_MONOMER
   KEGG R01213

15. L-Valine:pyruvate aminotransferase (MNXR5342_i), EC 2.6.1.66
   3-methyl-2-oxobutanoate + L-alanine zwitterion <-> L-valine zwitterion + pyruvate  (intracellular)
   Genes: BP3398 or BP3571
   KEGG R01215

16. pyruvate:2-oxobutanoate acetaldehydetransferase (decarboxylating) (MNXR385_i), EC 2.2.1.6, 4.1.3.18
   H(+) + 2-oxobutanoate + pyruvate <-> (S)-2-hydroxy-2-ethyl-3-oxobutanoate + CO(2)  (intracellular)
   Genes: BP0467 or BP0773 or BP0784 or BP0789 or BP0790 or BP0860 or BP1535 or BP1538 or BP1860 or BP3453 or MetaCyc_BP0467_MONOMER or MetaCyc_BP0773_MONOMER or MetaCyc_BP0784_MONOMER or MetaCyc_BP0789_MONOMER or MetaCyc_BP0790_MONOMER or MetaCyc_BP0860_MONOMER or MetaCyc_BP3453_MONOMER or MetaCyc_BP1538_MONOMER or MetaCyc_BP1860_MONOMER
   KEGG R08648

17. (S)-2-Aceto-2-hydroxybutanoate:NADP+ oxidoreductase (isomerizing) (MNXR15893_i), EC 1.1.1.86, 5.4.99.3
   (S)-2-hydroxy-2-ethyl-3-oxobutanoate <-> (R)-3-hydroxy-3-methyl-2-oxopentanoate  (intracellular)
   Genes: BP0791
   KEGG R05069

18. pyruvate:pyruvate acetaldehydetransferase (decarboxylating) (MNXR392_i), EC 2.2.1.6, 4.1.3.18
   H(+) + 2 pyruvate <-> CO(2) + 2-acetyllactate  (intracellular)
   Genes: BP0467 or BP0773 or BP0784 or BP0789 or BP0790 or BP0860 or BP1535 or BP1538 or BP1860 or BP3453 or MetaCyc_BP0467_MONOMER or MetaCyc_BP0773_MONOMER or MetaCyc_BP0784_MONOMER or MetaCyc_BP0789_MONOMER or MetaCyc_BP0790_MONOMER or MetaCyc_BP0860_MONOMER or MetaCyc_BP3453_MONOMER or MetaCyc_BP1538_MONOMER or MetaCyc_BP1860_MONOMER
   KEGG R00006, R00226

19. 2-Acetolactate methylmutase (MNXR6714_i), EC 1.1.1.86, 5.4.99.3
   3-hydroxy-3-methyl-2-oxobutanoate <-> 2-acetyllactate  (intracellular)
   Genes: BP0791
   KEGG R03052, R05071

20. R01652 (MNXR3962_i), EC 1.1.1.85
   H(+) + (2S)-2-isopropyl-3-oxosuccinate(2-) <-> CO(2) + 4-methyl-2-oxopentanoate  (intracellular)
   Genes: BP1483
   KEGG R01652

21. L-Valine:NAD+ oxidoreductase(deaminating) (MNXR14818_i), EC 1.4.1.23, 1.4.1.9
   H(+) + NADH(2-) + NH4(+) + 3-methyl-2-oxobutanoate <-> L-valine zwitterion + H2O + NAD(+)  (intracellular)
   Genes: BP3398 or BP3571
   KEGG R01434

22. L-Isoleucine:NAD+ oxidoreductase(deaminating) (MNXR14982_i), EC 1.4.1.9
   H2O + L-isoleucine zwitterion + NAD(+) <-> H(+) + NADH(2-) + NH4(+) + (S)-3-methyl-2-oxovalerate  (intracellular)
   Genes: BP3398 or BP3571
   KEGG R02196

23. L-threonine ammonia-lyase (2-oxobutanoate-forming) (MNXR5058_i), EC 4.3.1.19
   NH4(+) + 2-oxobutanoate <-> L-threonine zwitterion  (intracellular)
   Genes: BP0139 or BP0798 or BP3420 or MetaCyc_BP0798_MONOMER or MetaCyc_BP0139_MONOMER
   KEGG R00996

24. (R)-2-Methylmalate hydro-lyase (MNXR7636_i), EC 4.2.1.35
   H2O + citraconate(2-) <-> D-citramalate(2-)  (intracellular)
   Genes: BP1356 or BP1481 or BP1482
   KEGG R03896

Genes: BP0139, BP0798, BP3420, MetaCyc_BP0798_MONOMER, MetaCyc_BP0139_MONOMER, BP3398, BP3571, MetaCyc_BP3398_MONOMER, MetaCyc_BP3571_MONOMER, BP1356, BP1481, BP1482, BP1483, BP0791, MetaCyc_BP1356_MONOMER, MetaCyc_BP1481_MONOMER, MetaCyc_BP1482_MONOMER, MetaCyc_BP1483_MONOMER, BP0131, BP0287, MetaCyc_BP0131_MONOMER, MetaCyc_BP0287_MONOMER, BP0289, BP3043, MetaCyc_BP3043_MONOMER, MetaCyc_BP0289_MONOMER, BP0467, BP0773, BP0784, BP0789, BP0790, BP0860, BP1535, BP1538, BP1860, BP3453, MetaCyc_BP0467_MONOMER, MetaCyc_BP0773_MONOMER, MetaCyc_BP0784_MONOMER, MetaCyc_BP0789_MONOMER, MetaCyc_BP0790_MONOMER, MetaCyc_BP0860_MONOMER, MetaCyc_BP3453_MONOMER, MetaCyc_BP1538_MONOMER, MetaCyc_BP1860_MONOMER